Pathway: Biosynthesis of secondary metabolites - Arthrobacter sp. ZXY-2 (part 1 of 3)
KEGG pathway arx01110
Organism: Arthrobacter sp. ZXY-2 (Prokaryotes > Bacteria > Actinomycetota > Arthrobacter)
The steps and any description are KEGG's general ones. This genome's genes are matched to them by orthology.
Class: Pathway map

## Valine/isoleucine biosynthesis, pyruvate => valine / 2-oxobutanoate => isoleucine (module M00019, complete in this genome)
Step 1: Pyruvate <=> (S)-2-Acetolactate. (S)-2-Acetolactate + CO2 <=> 2 Pyruvate (R00226, EC 2.2.1.6). Catalysed by acetolactate synthase I/II/III large subunit: ilvI (ARZXY2_1171), ilvI (ARZXY2_1992), ilvI (ARZXY2_2936), ilvI (ARZXY2_3248); acetolactate synthase I/III small subunit: ilvN (ARZXY2_1172).
Step 2: (S)-2-Acetolactate <=> 3-Hydroxy-3-methyl-2-oxobutanoic acid (R05071, EC 1.1.1.86). Catalysed by ketol-acid reductoisomerase: ilvC (ARZXY2_1173).
Step 3: 3-Hydroxy-3-methyl-2-oxobutanoic acid <=> (R)-2,3-Dihydroxy-3-methylbutanoate. (R)-2,3-Dihydroxy-3-methylbutanoate + NADP+ <=> 3-Hydroxy-3-methyl-2-oxobutanoic acid + NADPH + H+ (R04440, EC 1.1.1.86). Catalysed by ketol-acid reductoisomerase: ilvC.
* Alternative to steps 2-3: (S)-2-Acetolactate => (R)-2,3-Dihydroxy-3-methylbutanoate. (R)-2,3-Dihydroxy-3-methylbutanoate + NADP+ <=> (S)-2-Acetolactate + NADPH + H+ (R04439, EC 1.1.1.86). Catalysed by ketol-acid reductoisomerase: ilvC.
Step 4: (R)-2,3-Dihydroxy-3-methylbutanoate <=> 3-Methyl-2-oxobutanoic acid. (R)-2,3-Dihydroxy-3-methylbutanoate <=> 3-Methyl-2-oxobutanoic acid + H2O (R04441, EC 4.2.1.9). Catalysed by dihydroxy-acid dehydratase: ilvD (ARZXY2_1170), ilvD (ARZXY2_3364).
Step 5: 3-Methyl-2-oxobutanoic acid <=> L-Valine. L-Valine + 2-Oxoglutarate <=> 3-Methyl-2-oxobutanoic acid + L-Glutamate (R01214, EC 2.6.1.42). Catalysed by branched-chain amino acid aminotransferase: ilvE (ARZXY2_1183).
Step 6: New starting compound: 2-Oxobutanoate <=> (S)-2-Aceto-2-hydroxybutanoate. Pyruvate + 2-Oxobutanoate <=> (S)-2-Aceto-2-hydroxybutanoate + CO2 (R08648, EC 2.2.1.6). Catalysed by acetolactate synthase I/II/III large subunit: ilvI; acetolactate synthase I/III small subunit: ilvN.
Step 7: (S)-2-Aceto-2-hydroxybutanoate <=> (R)-3-Hydroxy-3-methyl-2-oxopentanoate (R05069, EC 1.1.1.86). Catalysed by ketol-acid reductoisomerase: ilvC.
Step 8: (R)-3-Hydroxy-3-methyl-2-oxopentanoate <=> (R)-2,3-Dihydroxy-3-methylpentanoate. (R)-2,3-Dihydroxy-3-methylpentanoate + NADP+ <=> (R)-3-Hydroxy-3-methyl-2-oxopentanoate + NADPH + H+ (R05068, EC 1.1.1.86). Catalysed by ketol-acid reductoisomerase: ilvC.
Step 9: (R)-2,3-Dihydroxy-3-methylpentanoate <=> (S)-3-Methyl-2-oxopentanoic acid. (R)-2,3-Dihydroxy-3-methylpentanoate <=> (S)-3-Methyl-2-oxopentanoic acid + H2O (R05070, EC 4.2.1.9). Catalysed by dihydroxy-acid dehydratase: ilvD.
Step 10: (S)-3-Methyl-2-oxopentanoic acid <=> L-Isoleucine. L-Isoleucine + 2-Oxoglutarate <=> (S)-3-Methyl-2-oxopentanoic acid + L-Glutamate (R02199, EC 2.6.1.42). Catalysed by branched-chain amino acid aminotransferase: ilvE.

## Histidine biosynthesis, PRPP => histidine (module M00026, complete in this genome)
Step 1: 5-Phospho-alpha-D-ribose 1-diphosphate <=> 1-(5-Phospho-D-ribosyl)-ATP. 1-(5-Phospho-D-ribosyl)-ATP + Diphosphate <=> ATP + 5-Phospho-alpha-D-ribose 1-diphosphate (R01071, EC 2.4.2.17). Catalysed by ATP phosphoribosyltransferase: hisG (ARZXY2_2158).
Step 2: 1-(5-Phospho-D-ribosyl)-ATP <=> Phosphoribosyl-AMP. 1-(5-Phospho-D-ribosyl)-ATP + H2O <=> Phosphoribosyl-AMP + Diphosphate (R04035, EC 3.6.1.31). Catalysed by phosphoribosyl-ATP pyrophosphohydrolase: hisE (ARZXY2_2159).
Step 3: Phosphoribosyl-AMP <=> 5-(5-Phospho-D-ribosylaminoformimino)-1-(5-phosphoribosyl)-imidazole-4-carboxamide. Phosphoribosyl-AMP + H2O <=> 5-(5-Phospho-D-ribosylaminoformimino)-1-(5-phosphoribosyl)-imidazole-4-carboxamide (R04037, EC 3.5.4.19). Catalysed by phosphoribosyl-AMP cyclohydrolase: hisI (ARZXY2_2155).
Step 4: 5-(5-Phospho-D-ribosylaminoformimino)-1-(5-phosphoribosyl)-imidazole-4-carboxamide <=> N-(5'-Phospho-D-1'-ribulosylformimino)-5-amino-1-(5''-phospho-D-ribosyl)-4-imidazolecarboxamide (R04640, EC 5.3.1.16). Catalysed by phosphoribosyl isomerase A: hisA (ARZXY2_2373).
Step 5: N-(5'-Phospho-D-1'-ribulosylformimino)-5-amino-1-(5''-phospho-D-ribosyl)-4-imidazolecarboxamide <=> D-erythro-1-(Imidazol-4-yl)glycerol 3-phosphate. N-(5'-Phospho-D-1'-ribulosylformimino)-5-amino-1-(5''-phospho-D-ribosyl)-4-imidazolecarboxamide + L-Glutamine <=> D-erythro-1-(Imidazol-4-yl)glycerol 3-phosphate + 1-(5'-Phosphoribosyl)-5-amino-4-imidazolecarboxamide + L-Glutamate (R04558, EC 4.3.2.10). Catalysed by imidazole glycerol-phosphate synthase subunit HisF: hisF (ARZXY2_2157); imidazole glycerol-phosphate synthase subunit HisH: hisH (ARZXY2_2375).
Step 6: D-erythro-1-(Imidazol-4-yl)glycerol 3-phosphate <=> 3-(Imidazol-4-yl)-2-oxopropyl phosphate. D-erythro-1-(Imidazol-4-yl)glycerol 3-phosphate <=> 3-(Imidazol-4-yl)-2-oxopropyl phosphate + H2O (R03457, EC 4.2.1.19). Catalysed by imidazoleglycerol-phosphate dehydratase: hisB (ARZXY2_2376).
Step 7: 3-(Imidazol-4-yl)-2-oxopropyl phosphate <=> L-Histidinol phosphate. L-Histidinol phosphate + 2-Oxoglutarate <=> 3-(Imidazol-4-yl)-2-oxopropyl phosphate + L-Glutamate (R03243, EC 2.6.1.9). Catalysed by histidinol-phosphate aminotransferase: hisC (ARZXY2_2377), hisC (ARZXY2_4194).
Step 8: L-Histidinol phosphate <=> L-Histidinol. L-Histidinol phosphate + H2O <=> L-Histidinol + Orthophosphate (R03013, EC 3.1.3.15). Catalysed by histidinol-phosphatase: hisN (ARZXY2_1043).
Step 9: L-Histidinol <=> L-Histidinal. L-Histidinol + NAD+ <=> L-Histidinal + NADH + H+ (R03012, EC 1.1.1.23). Catalysed by histidinol dehydrogenase: hisD (ARZXY2_2259).
Step 10: L-Histidinal <=> L-Histidine. L-Histidinal + H2O + NAD+ <=> L-Histidine + NADH + H+ (R01163, EC 1.1.1.23). Catalysed by histidinol dehydrogenase: hisD.

## C5 isoprenoid biosynthesis, non-mevalonate pathway (module M00096, complete in this genome)
Step 1: D-Glyceraldehyde 3-phosphate + Pyruvate <=> 1-Deoxy-D-xylulose 5-phosphate. Pyruvate + D-Glyceraldehyde 3-phosphate <=> 1-Deoxy-D-xylulose 5-phosphate + CO2 (R05636, EC 2.2.1.7). Catalysed by 1-deoxy-D-xylulose-5-phosphate synthase: dxs (ARZXY2_2201).
Step 2: 1-Deoxy-D-xylulose 5-phosphate <=> 2-C-Methyl-D-erythritol 4-phosphate. 2-C-Methyl-D-erythritol 4-phosphate + NADP+ <=> 1-Deoxy-D-xylulose 5-phosphate + NADPH + H+ (R05688, EC 1.1.1.267). Catalysed by 1-deoxy-D-xylulose-5-phosphate reductoisomerase: dxr (ARZXY2_2436).
Step 3: 2-C-Methyl-D-erythritol 4-phosphate <=> 4-(Cytidine 5'-diphospho)-2-C-methyl-D-erythritol. 2-C-Methyl-D-erythritol 4-phosphate + CTP <=> 4-(Cytidine 5'-diphospho)-2-C-methyl-D-erythritol + Diphosphate (R05633, EC 2.7.7.60). Catalysed by 2-C-methyl-D-erythritol 4-phosphate cytidylyltransferase: ispD (ARZXY2_3131).
Step 4: 4-(Cytidine 5'-diphospho)-2-C-methyl-D-erythritol <=> 2-Phospho-4-(cytidine 5'-diphospho)-2-C-methyl-D-erythritol. 4-(Cytidine 5'-diphospho)-2-C-methyl-D-erythritol + ATP <=> 2-Phospho-4-(cytidine 5'-diphospho)-2-C-methyl-D-erythritol + ADP (R05634, EC 2.7.1.148). Catalysed by 4-diphosphocytidyl-2-C-methyl-D-erythritol kinase: ispE (ARZXY2_2685).
Step 5: 2-Phospho-4-(cytidine 5'-diphospho)-2-C-methyl-D-erythritol <=> 2-C-Methyl-D-erythritol 2,4-cyclodiphosphate. 2-Phospho-4-(cytidine 5'-diphospho)-2-C-methyl-D-erythritol <=> 2-C-Methyl-D-erythritol 2,4-cyclodiphosphate + CMP (R05637, EC 4.6.1.12). Catalysed by 2-C-methyl-D-erythritol 2,4-cyclodiphosphate synthase: ispF (ARZXY2_3130).
Step 6: 2-C-Methyl-D-erythritol 2,4-cyclodiphosphate <=> 1-Hydroxy-2-methyl-2-butenyl 4-diphosphate. 2-C-Methyl-D-erythritol 2,4-cyclodiphosphate + 2 Reduced ferredoxin <=> 1-Hydroxy-2-methyl-2-butenyl 4-diphosphate + H2O + 2 Oxidized ferredoxin (R08689, EC 1.17.7.1). Catalysed by (E)-4-hydroxy-3-methylbut-2-enyl-diphosphate synthase: ispG (ARZXY2_2433). Alternatively: 1-Hydroxy-2-methyl-2-butenyl 4-diphosphate + H2O + Oxidized flavodoxin <=> 2-C-Methyl-D-erythritol 2,4-cyclodiphosphate + Reduced flavodoxin (R10859, EC 1.17.7.3). Catalysed by (E)-4-hydroxy-3-methylbut-2-enyl-diphosphate synthase: ispG.
Step 7: 1-Hydroxy-2-methyl-2-butenyl 4-diphosphate <=> Isopentenyl diphosphate. 1-Hydroxy-2-methyl-2-butenyl 4-diphosphate + 2 Reduced ferredoxin + 2 H+ <=> Isopentenyl diphosphate + 2 Oxidized ferredoxin + H2O (R05884, EC 1.17.7.4). Catalysed by 4-hydroxy-3-methylbut-2-en-1-yl diphosphate reductase: ispH (ARZXY2_859).
Step 8: Isopentenyl diphosphate <=> Dimethylallyl diphosphate (R01123, EC 5.3.3.2). Catalysed by isopentenyl-diphosphate Delta-isomerase: idi (ARZXY2_3593).

## Siroheme biosynthesis, glutamyl-tRNA => siroheme (module M00846, complete in this genome)
Step 1: L-Glutamyl-tRNA(Glu) <=> (S)-4-Amino-5-oxopentanoate. L-Glutamyl-tRNA(Glu) + NADPH + H+ <=> (S)-4-Amino-5-oxopentanoate + tRNA(Glu) + NADP+ (R04109, EC 1.2.1.70). Catalysed by glutamyl-tRNA reductase: hemA (ARZXY2_929).
Step 2: (S)-4-Amino-5-oxopentanoate <=> 5-Aminolevulinate. 5-Aminolevulinate <=> (S)-4-Amino-5-oxopentanoate (R02272, EC 5.4.3.8). Catalysed by glutamate-1-semialdehyde 2,1-aminomutase: hemL (ARZXY2_2036), hemL (ARZXY2_938).
Step 3: 5-Aminolevulinate <=> Porphobilinogen. 2 5-Aminolevulinate <=> Porphobilinogen + 2 H2O (R00036, EC 4.2.1.24). Catalysed by porphobilinogen synthase: hemB (ARZXY2_936).
Step 4: Porphobilinogen <=> Hydroxymethylbilane. 4 Porphobilinogen + H2O <=> Hydroxymethylbilane + 4 Ammonia (R00084, EC 2.5.1.61). Catalysed by hydroxymethylbilane synthase: hemC (ARZXY2_934).
Step 5: Hydroxymethylbilane <=> Uroporphyrinogen III. Hydroxymethylbilane <=> Uroporphyrinogen III + H2O (R03165, EC 4.2.1.75). Catalysed by uroporphyrinogen-III synthase: hemD (ARZXY2_2642), ARZXY2_935.
Step 6: Uroporphyrinogen III <=> Precorrin 2. 2 S-Adenosyl-L-methionine + Uroporphyrinogen III <=> 2 S-Adenosyl-L-homocysteine + Precorrin 2 (R03194, EC 2.1.1.107). Catalysed by uroporphyrin-III C-methyltransferase / precorrin-2 dehydrogenase / sirohydrochlorin ferrochelatase: cysG (ARZXY2_604); uroporphyrin-III C-methyltransferase: cobA (ARZXY2_2641).
Step 7: Precorrin 2 <=> Sirohydrochlorin. Precorrin 2 + NAD+ <=> Sirohydrochlorin + NADH + H+ (R03947, EC 1.3.1.76). Catalysed by uroporphyrin-III C-methyltransferase / precorrin-2 dehydrogenase / sirohydrochlorin ferrochelatase: cysG.
Step 8: Sirohydrochlorin <=> Siroheme. Siroheme + 2 H+ <=> Fe2+ + Sirohydrochlorin (R02864, EC 4.99.1.4). Catalysed by uroporphyrin-III C-methyltransferase / precorrin-2 dehydrogenase / sirohydrochlorin ferrochelatase: cysG.

## Shikimate pathway, phosphoenolpyruvate + erythrose-4P => chorismate (module M00022, complete in this genome)
Step 1: Phosphoenolpyruvate + D-Erythrose 4-phosphate <=> 2-Dehydro-3-deoxy-D-arabino-heptonate 7-phosphate. Phosphoenolpyruvate + D-Erythrose 4-phosphate + H2O <=> 2-Dehydro-3-deoxy-D-arabino-heptonate 7-phosphate + Orthophosphate (R01826, EC 2.5.1.54). Catalysed by 3-deoxy-7-phosphoheptulonate synthase: aroH (ARZXY2_2292), aroH (ARZXY2_436).
Step 2: 2-Dehydro-3-deoxy-D-arabino-heptonate 7-phosphate <=> 3-Dehydroquinate. 2-Dehydro-3-deoxy-D-arabino-heptonate 7-phosphate <=> 3-Dehydroquinate + Orthophosphate (R03083, EC 4.2.3.4). Catalysed by 3-dehydroquinate synthase: aroB (ARZXY2_1691).
Step 3: 3-Dehydroquinate <=> 3-Dehydroshikimate. 3-Dehydroquinate <=> 3-Dehydroshikimate + H2O (R03084, EC 4.2.1.10). Catalysed by 3-dehydroquinate dehydratase II: aroQ (ARZXY2_359).
Step 4: 3-Dehydroshikimate <=> Shikimate. Shikimate + NADP+ <=> 3-Dehydroshikimate + NADPH + H+ (R02413, EC 1.1.1.25). Catalysed by shikimate dehydrogenase: aroE (ARZXY2_802).
Step 5: Shikimate <=> Shikimate 3-phosphate. ATP + Shikimate <=> ADP + Shikimate 3-phosphate (R02412, EC 2.7.1.71). Catalysed by shikimate kinase: aroL (ARZXY2_1690).
Step 6: Shikimate 3-phosphate <=> 5-O-(1-Carboxyvinyl)-3-phosphoshikimate. Phosphoenolpyruvate + Shikimate 3-phosphate <=> Orthophosphate + 5-O-(1-Carboxyvinyl)-3-phosphoshikimate (R03460, EC 2.5.1.19). Catalysed by 3-phosphoshikimate 1-carboxyvinyltransferase: aroA (ARZXY2_1045).
Step 7: 5-O-(1-Carboxyvinyl)-3-phosphoshikimate <=> Chorismate. 5-O-(1-Carboxyvinyl)-3-phosphoshikimate <=> Chorismate + Orthophosphate (R01714, EC 4.2.3.5). Catalysed by chorismate synthase: aroC (ARZXY2_1689).

## Threonine biosynthesis, aspartate => homoserine => threonine (module M00018, complete in this genome)
Step 1: L-Aspartate <=> 4-Phospho-L-aspartate. ATP + L-Aspartate <=> ADP + 4-Phospho-L-aspartate (R00480, EC 2.7.2.4). Catalysed by aspartate kinase: lysC (ARZXY2_3317).
Step 2: 4-Phospho-L-aspartate <=> L-Aspartate 4-semialdehyde. L-Aspartate 4-semialdehyde + Orthophosphate + NADP+ <=> 4-Phospho-L-aspartate + NADPH + H+ (R02291, EC 1.2.1.11). Catalysed by aspartate-semialdehyde dehydrogenase: asd (ARZXY2_680).
Step 3: L-Aspartate 4-semialdehyde <=> L-Homoserine. L-Homoserine + NAD+ <=> L-Aspartate 4-semialdehyde + NADH + H+ (R01773, EC 1.1.1.3). Catalysed by homoserine dehydrogenase: ARZXY2_1078. Alternatively: L-Homoserine + NADP+ <=> L-Aspartate 4-semialdehyde + NADPH + H+ (R01775, EC 1.1.1.3). Catalysed by homoserine dehydrogenase: ARZXY2_1078.
Step 4: L-Homoserine <=> O-Phospho-L-homoserine. ATP + L-Homoserine <=> ADP + O-Phospho-L-homoserine (R01771, EC 2.7.1.39). Catalysed by homoserine kinase: thrB1 (ARZXY2_1080).
Step 5: O-Phospho-L-homoserine <=> L-Threonine. O-Phospho-L-homoserine + H2O <=> L-Threonine + Orthophosphate (R01466, EC 4.2.3.1). Catalysed by threonine synthase: thrC (ARZXY2_1079).

## Leucine biosynthesis, 2-oxoisovalerate => 2-oxoisocaproate (module M00432, complete in this genome)
Step 1: 3-Methyl-2-oxobutanoic acid + Acetyl-CoA <=> alpha-Isopropylmalate. alpha-Isopropylmalate + CoA <=> Acetyl-CoA + 3-Methyl-2-oxobutanoic acid + H2O (R01213, EC 2.3.3.13). Catalysed by 2-isopropylmalate synthase: leuA (ARZXY2_1739).
Step 2: alpha-Isopropylmalate <=> (2R,3S)-3-Isopropylmalate. alpha-Isopropylmalate <=> 2-Isopropylmaleate + H2O (R03968, EC 4.2.1.33). Catalysed by 3-isopropylmalate/(R)-2-methylmalate dehydratase large subunit: leuC (ARZXY2_1196); 3-isopropylmalate/(R)-2-methylmalate dehydratase small subunit: leuD (ARZXY2_1197). Then: (2R,3S)-3-Isopropylmalate <=> 2-Isopropylmaleate + H2O (R04001, EC 4.2.1.33). Catalysed by 3-isopropylmalate/(R)-2-methylmalate dehydratase large subunit: leuC; 3-isopropylmalate/(R)-2-methylmalate dehydratase small subunit: leuD.
Step 3: (2R,3S)-3-Isopropylmalate => 4-Methyl-2-oxopentanoate. (2R,3S)-3-Isopropylmalate + NAD+ <=> (2S)-2-Isopropyl-3-oxosuccinate + NADH + H+ (R04426, EC 1.1.1.85). Catalysed by 3-isopropylmalate dehydrogenase: leuB (ARZXY2_1182). Then: 4-Methyl-2-oxopentanoate + CO2 <=> (2S)-2-Isopropyl-3-oxosuccinate (R01652). Non-enzymatic.

## dTDP-L-Rha biosynthesis, Glc-1P => dTDP-L-Rha (module M00793, complete in this genome)
Step 1: D-Glucose 1-phosphate <=> dTDP-glucose. dTTP + D-Glucose 1-phosphate <=> Diphosphate + dTDP-glucose (R02328, EC 2.7.7.24). Catalysed by glucose-1-phosphate thymidylyltransferase: rffH (ARZXY2_1814).
Step 2: dTDP-glucose <=> dTDP-4-oxo-6-deoxy-D-glucose. dTDP-glucose <=> dTDP-4-oxo-6-deoxy-D-glucose + H2O (R06513, EC 4.2.1.46). Catalysed by dTDP-glucose 4,6-dehydratase: rffG (ARZXY2_1815).
Step 3: dTDP-4-oxo-6-deoxy-D-glucose <=> dTDP-4-dehydro-beta-L-rhamnose (R06514, EC 5.1.3.13). Catalysed by dTDP-4-dehydrorhamnose 3,5-epimerase/reductase: rfbD (ARZXY2_1816).
Step 4: dTDP-4-dehydro-beta-L-rhamnose <=> dTDP-L-rhamnose. dTDP-L-rhamnose + NADP+ <=> dTDP-4-dehydro-beta-L-rhamnose + NADPH + H+ (R02777, EC 1.1.1.133). Catalysed by dTDP-4-dehydrorhamnose 3,5-epimerase/reductase: rfbD.

## C10-C20 isoprenoid biosynthesis, bacteria (module M00364, complete in this genome)
Step 1: Dimethylallyl diphosphate + Isopentenyl diphosphate <=> Geranyl diphosphate. Dimethylallyl diphosphate + Isopentenyl diphosphate <=> Diphosphate + Geranyl diphosphate (R01658, EC 2.5.1.1). Catalysed by geranylgeranyl diphosphate synthase, type I: idsA (ARZXY2_2288); geranylgeranyl diphosphate synthase, type II: ARZXY2_3594.
Step 2: Geranyl diphosphate + Isopentenyl diphosphate <=> trans,trans-Farnesyl diphosphate. Geranyl diphosphate + Isopentenyl diphosphate <=> Diphosphate + trans,trans-Farnesyl diphosphate (R02003, EC 2.5.1.10). Catalysed by geranylgeranyl diphosphate synthase, type I: idsA; geranylgeranyl diphosphate synthase, type II: ARZXY2_3594.
Step 3: trans,trans-Farnesyl diphosphate + Isopentenyl diphosphate <=> Geranylgeranyl diphosphate. trans,trans-Farnesyl diphosphate + Isopentenyl diphosphate <=> Diphosphate + Geranylgeranyl diphosphate (R02061, EC 2.5.1.29). Catalysed by geranylgeranyl diphosphate synthase, type I: idsA; geranylgeranyl diphosphate synthase, type II: ARZXY2_3594.

## Cysteine biosynthesis, serine => cysteine (module M00021, complete in this genome)
Step 1: L-Serine <=> O-Acetyl-L-serine. L-Serine + Acetyl-CoA <=> O-Acetyl-L-serine + CoA (R00586, EC 2.3.1.30). Catalysed by serine O-acetyltransferase: cysE (ARZXY2_1550).
Step 2: O-Acetyl-L-serine + Hydrogen sulfide <=> L-Cysteine. O-Acetyl-L-serine + Hydrogen sulfide <=> L-Cysteine + Acetate (R00897, EC 2.5.1.47). Catalysed by cysteine synthase: cysK (ARZXY2_1061), cysK (ARZXY2_1551).

## Heme biosynthesis, plants and bacteria, glutamate => heme (module M00121, partly present)
Step 1: L-Glutamate <=> L-Glutamyl-tRNA(Glu). tRNA(Glu) + L-Glutamate + ATP <=> L-Glutamyl-tRNA(Glu) + Diphosphate + AMP (R05578, EC 6.1.1.17). Catalysed by glutamyl-tRNA synthetase: gltX (ARZXY2_1186), gltX (ARZXY2_4281).
Step 2: L-Glutamyl-tRNA(Glu) <=> (S)-4-Amino-5-oxopentanoate. Reaction R04109 (hemA), as in step 1 of module M00846.
Step 3: (S)-4-Amino-5-oxopentanoate <=> 5-Aminolevulinate. Reaction R02272 (hemL), as in step 2 of module M00846.
Step 4: 5-Aminolevulinate <=> Porphobilinogen. Reaction R00036 (hemB), as in step 3 of module M00846.
Step 5: Porphobilinogen <=> Hydroxymethylbilane. Reaction R00084 (hemC), as in step 4 of module M00846.
Step 6: Hydroxymethylbilane <=> Uroporphyrinogen III. Reaction R03165 (hemD, ARZXY2_935), as in step 5 of module M00846.
Step 7: Uroporphyrinogen III <=> Coproporphyrinogen III. Uroporphyrinogen III <=> Coproporphyrinogen III + 4 CO2 (R03197, EC 4.1.1.37). Catalysed by uroporphyrinogen decarboxylase: hemE (ARZXY2_930).
Step 8: Coproporphyrinogen III <=> Protoporphyrinogen IX. Reaction R03220 or R06895. No gene is listed for this step.
Step 9: Protoporphyrinogen IX <=> Protoporphyrin. Protoporphyrinogen IX + 3 Oxygen <=> Protoporphyrin + 3 Hydrogen peroxide (R03222, EC 1.3.3.4). Catalysed by protoporphyrinogen/coproporphyrinogen III oxidase: ARZXY2_931.
Step 10: Protoporphyrin <=> Heme. Protoporphyrin + Fe2+ <=> Heme + 2 H+ (R00310, EC 4.98.1.1). Catalysed by protoporphyrin/coproporphyrin ferrochelatase: hemH (ARZXY2_933).

## Riboflavin biosynthesis, plants and bacteria, GTP => riboflavin/FMN/FAD (module M00125, partly present)
Step 1: GTP <=> 2,5-Diamino-6-(5-phospho-D-ribosylamino)pyrimidin-4(3H)-one. GTP + 4 H2O <=> Formate + 2,5-Diamino-6-(5-phospho-D-ribosylamino)pyrimidin-4(3H)-one + 2 Orthophosphate (R00425, EC 3.5.4.25). Catalysed by GTP cyclohydrolase II: ribA (ARZXY2_2161).
Step 2: 2,5-Diamino-6-(5-phospho-D-ribosylamino)pyrimidin-4(3H)-one <=> 5-Amino-6-(5'-phosphoribosylamino)uracil. 2,5-Diamino-6-(5-phospho-D-ribosylamino)pyrimidin-4(3H)-one + H2O <=> 5-Amino-6-(5'-phosphoribosylamino)uracil + Ammonia (R03459, EC 3.5.4.26). Catalysed by diaminohydroxyphosphoribosylaminopyrimidine deaminase / 5-amino-6-(5-phosphoribosylamino)uracil reductase: ribD (ARZXY2_2164).
Step 3: 5-Amino-6-(5'-phosphoribosylamino)uracil <=> 5-Amino-6-(5'-phospho-D-ribitylamino)uracil. 5-Amino-6-(5'-phospho-D-ribitylamino)uracil + NADP+ <=> 5-Amino-6-(5'-phosphoribosylamino)uracil + NADPH + H+ (R03458, EC 1.1.1.193). Catalysed by diaminohydroxyphosphoribosylaminopyrimidine deaminase / 5-amino-6-(5-phosphoribosylamino)uracil reductase: ribD.
Step 4: 5-Amino-6-(5'-phospho-D-ribitylamino)uracil <=> 5-Amino-6-(1-D-ribitylamino)uracil. Reaction R07280. No gene is listed for this step.
Step 5: New starting compound: D-Ribulose 5-phosphate <=> L-3,4-Dihydroxybutan-2-one 4-phosphate. D-Ribulose 5-phosphate <=> L-3,4-Dihydroxybutan-2-one 4-phosphate + Formate (R07281, EC 4.1.99.12). Catalysed by 3,4-dihydroxy 2-butanone 4-phosphate synthase: ribB (ARZXY2_2162).
Step 6: 5-Amino-6-(1-D-ribitylamino)uracil + L-3,4-Dihydroxybutan-2-one 4-phosphate <=> 6,7-Dimethyl-8-(D-ribityl)lumazine. 5-Amino-6-(1-D-ribitylamino)uracil + L-3,4-Dihydroxybutan-2-one 4-phosphate <=> 6,7-Dimethyl-8-(D-ribityl)lumazine + 2 H2O + Orthophosphate (R04457, EC 2.5.1.78). Catalysed by 6,7-dimethyl-8-ribityllumazine synthase: ribH (ARZXY2_2160).
Step 7: 6,7-Dimethyl-8-(D-ribityl)lumazine <=> Riboflavin. 2 6,7-Dimethyl-8-(D-ribityl)lumazine <=> Riboflavin + 5-Amino-6-(1-D-ribitylamino)uracil (R00066, EC 2.5.1.9). Catalysed by riboflavin synthase: ribE (ARZXY2_2163).
Step 8: Riboflavin <=> FMN. ATP + Riboflavin <=> ADP + FMN (R00549, EC 2.7.1.26). Catalysed by riboflavin kinase / FMN adenylyltransferase: ribF (ARZXY2_2413).
Step 9: FMN <=> FAD. ATP + FMN <=> Diphosphate + FAD (R00161, EC 2.7.7.2). Catalysed by riboflavin kinase / FMN adenylyltransferase: ribF.

## Photorespiration (module M00532, partly present)
Step 1: D-Ribulose 1,5-bisphosphate <=> 2-Phosphoglycolate + 3-Phospho-D-glycerate. Reaction R03140. No gene is listed for this step.
Step 2: 2-Phosphoglycolate <=> Glycolate. 2-Phosphoglycolate + H2O <=> Glycolate + Orthophosphate (R01334, EC 3.1.3.18). Catalysed by phosphoglycolate phosphatase: gph (ARZXY2_1898).
Step 3: Glycolate + Oxygen <=> Glyoxylate + Hydrogen peroxide (R00475, EC 1.1.3.15). Catalysed by glycolate dehydrogenase FAD-linked subunit: glcD (ARZXY2_3110).
Step 4: Hydrogen peroxide <=> Oxygen. 2 Hydrogen peroxide <=> Oxygen + 2 H2O (R00009, EC 1.11.1.6). Catalysed by catalase: katE (ARZXY2_1961), katE (ARZXY2_621).
Step 5: From the product of step 3: Glyoxylate + L-Glutamate <=> 2-Oxoglutarate + Glycine. Glycine + 2-Oxoglutarate <=> Glyoxylate + L-Glutamate (R00372, EC 2.6.1.44, 2.6.1.-). Catalysed by alanine-glyoxylate transaminase / serine-glyoxylate transaminase / serine-pyruvate transaminase: ARZXY2_237; 2-aminoadipate transaminase: ARZXY2_4205.
* Alternative to step 5: Glyoxylate => Glycine. L-Alanine + Glyoxylate <=> Pyruvate + Glycine (R00369, EC 2.6.1.44, 2.6.1.-). Catalysed by alanine-glyoxylate transaminase / serine-glyoxylate transaminase / serine-pyruvate transaminase: ARZXY2_237; 2-aminoadipate transaminase: ARZXY2_4205.
Step 6: Glycine <=> L-Serine. 5,10-Methylenetetrahydrofolate + Glycine + H2O <=> Tetrahydrofolate + L-Serine (R00945, EC 2.1.2.1). Catalysed by glycine hydroxymethyltransferase: glyA (ARZXY2_2786), glyA (ARZXY2_4106), glyA (ARZXY2_4268).
Step 7: L-Serine + Glyoxylate <=> Hydroxypyruvate + Glycine (R00588, EC 2.6.1.45). Catalysed by alanine-glyoxylate transaminase / serine-glyoxylate transaminase / serine-pyruvate transaminase: ARZXY2_237.
Step 8: Hydroxypyruvate <=> D-Glycerate. D-Glycerate + NAD+ <=> Hydroxypyruvate + NADH + H+ (R01388, EC 1.1.1.26). Catalysed by glyoxylate reductase: gyaR (ARZXY2_3694).
Step 9: D-Glycerate <=> 3-Phospho-D-glycerate. Reaction R01514. No gene is listed for this step.
Step 10: From the product of step 7: Glycine <=> Ammonia. Glycine + Tetrahydrofolate + NAD+ <=> 5,10-Methylenetetrahydrofolate + Ammonia + CO2 + NADH + H+ (R01221, EC 1.4.1.27). Catalysed by glycine cleavage system P protein (glycine dehydrogenase): gcvP (ARZXY2_3029), gcvP (ARZXY2_4103); dihydrolipoyl dehydrogenase: pdhD (ARZXY2_2235), pdhD (ARZXY2_4054); glycine cleavage system T protein (aminomethyltransferase): gcvT (ARZXY2_3028), gcvT (ARZXY2_4104); glycine cleavage system H protein: gcvH (ARZXY2_2307), gcvH (ARZXY2_3027), gcvH (ARZXY2_4105).

## Lysine biosynthesis, DAP aminotransferase pathway, aspartate => lysine (module M00527, partly present)
Step 1: L-Aspartate <=> 4-Phospho-L-aspartate. Reaction R00480 (lysC), as in step 1 of module M00018.
Step 2: 4-Phospho-L-aspartate <=> L-Aspartate 4-semialdehyde. Reaction R02291 (asd), as in step 2 of module M00018.
Step 3: L-Aspartate 4-semialdehyde <=> (2S,4S)-4-Hydroxy-2,3,4,5-tetrahydrodipicolinate. L-Aspartate 4-semialdehyde + Pyruvate <=> (2S,4S)-4-Hydroxy-2,3,4,5-tetrahydrodipicolinate + H2O (R10147, EC 4.3.3.7). Catalysed by 4-hydroxy-tetrahydrodipicolinate synthase: ARZXY2_2395, ARZXY2_2920, ARZXY2_3184.
Step 4: (2S,4S)-4-Hydroxy-2,3,4,5-tetrahydrodipicolinate <=> 2,3,4,5-Tetrahydrodipicolinate. 2,3,4,5-Tetrahydrodipicolinate + NAD+ + H2O <=> (2S,4S)-4-Hydroxy-2,3,4,5-tetrahydrodipicolinate + NADH + H+ (R04198, EC 1.17.1.8). Catalysed by 4-hydroxy-tetrahydrodipicolinate reductase: dapB (ARZXY2_2399). Alternatively: 2,3,4,5-Tetrahydrodipicolinate + NADP+ + H2O <=> (2S,4S)-4-Hydroxy-2,3,4,5-tetrahydrodipicolinate + NADPH + H+ (R04199, EC 1.17.1.8). Catalysed by 4-hydroxy-tetrahydrodipicolinate reductase: dapB.
Step 5: 2,3,4,5-Tetrahydrodipicolinate <=> LL-2,6-Diaminoheptanedioate. Reaction R07613. No gene is listed for this step.
Step 6: LL-2,6-Diaminoheptanedioate <=> meso-2,6-Diaminoheptanedioate (R02735, EC 5.1.1.7). Catalysed by diaminopimelate epimerase: dapF (ARZXY2_2383).
Step 7: meso-2,6-Diaminoheptanedioate <=> L-Lysine. meso-2,6-Diaminoheptanedioate <=> L-Lysine + CO2 (R00451, EC 4.1.1.20). Catalysed by diaminopimelate decarboxylase: lysA (ARZXY2_1077).

## Menaquinone biosynthesis, chorismate (+ polyprenyl-PP) => menaquinol (module M00116, partly present)
Step 1: Chorismate <=> Isochorismate (R01717, EC 5.4.4.2). Catalysed by menaquinone-specific isochorismate synthase: menF (ARZXY2_581).
Step 2: Isochorismate <=> 2-Succinyl-5-enolpyruvyl-6-hydroxy-3-cyclohexene-1-carboxylate. Isochorismate + 2-Oxoglutarate <=> 2-Succinyl-5-enolpyruvyl-6-hydroxy-3-cyclohexene-1-carboxylate + CO2 (R08165, EC 2.2.1.9). Catalysed by 2-succinyl-5-enolpyruvyl-6-hydroxy-3-cyclohexene-1-carboxylate synthase: menD (ARZXY2_577).
Step 3: 2-Succinyl-5-enolpyruvyl-6-hydroxy-3-cyclohexene-1-carboxylate <=> (1R,6R)-6-Hydroxy-2-succinylcyclohexa-2,4-diene-1-carboxylate. Reaction R08166. No gene is listed for this step.
Step 4: (1R,6R)-6-Hydroxy-2-succinylcyclohexa-2,4-diene-1-carboxylate <=> 2-Succinylbenzoate. 2-Succinylbenzoate + H2O <=> (1R,6R)-6-Hydroxy-2-succinylcyclohexa-2,4-diene-1-carboxylate (R04031, EC 4.2.1.113). Catalysed by o-succinylbenzoate synthase: menC (ARZXY2_575).
Step 5: 2-Succinylbenzoate <=> 2-Succinylbenzoyl-CoA. ATP + 2-Succinylbenzoate + CoA <=> AMP + Diphosphate + 2-Succinylbenzoyl-CoA (R04030, EC 6.2.1.26). Catalysed by o-succinylbenzoate---CoA ligase: menE (ARZXY2_460).
Step 6: 2-Succinylbenzoyl-CoA <=> 1,4-Dihydroxy-2-naphthoyl-CoA. 2-Succinylbenzoyl-CoA <=> 1,4-Dihydroxy-2-naphthoyl-CoA + H2O (R07263, EC 4.1.3.36). Catalysed by naphthoate synthase: menB (ARZXY2_461).
